One subsystem of S48_minglc_871_04-11-2021 (andreas-wagner-uzh/community-assembly-2022), a genome-scale metabolic model of an organism or community that the file does not name: 14 reactions.
The model file names no subsystems; reactions are grouped by the subsystem or pathway that their identifiers have in BiGG, VMH, KEGG or MetaCyc, so a group may be only a fragment of its pathway.

reaction | equation | compartment | EC | gene rule | PMID
L-Phenylalanine ammonia-lyase | L-Phenylalanine → NH3 + cinnm | cytosol | - | - | -
L-phenylalanine:NAD+ oxidoreductase (deaminating) | H2O + NAD + L-Phenylalanine ⇌ NADH + NH3 + H+ + phpyr | cytosol | - | - | -
Phenylpyruvate:oxygen oxidoreductase (hydroxylating,decarboxylating) | O2 + phpyr → CO2 + 2-Hydroxyphenylacetate | cytosol | - | - | -
Phenylpyruvate carboxy-lyase | phpyr → CO2 + pacald | cytosol | - | - | -
Phenethylamine:oxygen oxidoreductase (deaminating) | H2O + O2 + peamn ⇌ NH3 + H2O2 + pacald | cytosol | - | - | -
L-Phenylalanine carboxy-lyase | L-Phenylalanine → CO2 + peamn | cytosol | - | - | -
N-Benzoylglycine amidohydrolase | Glycine + Benzoate → H2O + Hippurate | cytosol | - | - | -
2,3-dihydroxyphenylpropionate dehydrogenase | NAD + cis-3-(3-carboxyethyl)-3,5-cyclohexadiene-1,2-diol → NADH + H+ + dhpppn | cytosol | - | - | -
(3S)-3-hydroxyacyl-CoA hydro-lyase | H2O + 23dhacoa → 3hadpcoa | cytosol | - | - | -
(S)-3-hydroxyacyl-CoA:NAD+ oxidoreductase | NAD + 3hadpcoa → NADH + H+ + oxadpcoa | cytosol | - | - | -
3-hydroxy-3-(4-hydroxy-3-methoxyphenyl)propionyl-CoA:vanillin lyase | 4-Hydroxy-3-methoxyphenyl-beta-hydroxypropionyl-CoA ⇌ Acetyl-CoA + Vanillin | cytosol | - | - | -
phenylglyoxylyl-CoA hydrolase | H2O + Phenylglyoxylyl-CoA → CoA + Benzoylformate | cytosol | - | - | -
L-Phenylalanine,tetrahydrobiopterin:oxygen oxidoreductase | O2 + L-Phenylalanine + Tetrahydrobiopterin → H2O + L-Tyrosine + Dihydrobiopterin | cytosol | - | - | -
3-(2-hydroxyphenyl)propanoate,NADH2:oxygen | NADH + O2 + H+ + Melilotate → H2O + NAD + dhpppn | cytosol | - | - | -

Subsystem: Phenylalanine metabolism